# Cardiolipin Biosynthesis CL(10:0/20:0/i-21:0/25:0) (SMP0179033, PW180725)

Organism: Homo sapiens
Category: Metabolite Pathway / Metabolic

## Description
Cardiolipin (CL) is an important component of the inner mitochondrial membrane where it constitutes about 20% of the total lipid composition. It is essential for the optimal function of numerous enzymes that are involved in mitochondrial energy metabolism (Wikipedia). Cardiolipin biosynthesis occurs mainly in the mitochondria, but there also exists an alternative synthesis route for CDP-diacylglycerol that takes place in the endoplasmic reticulum. This second route may supplement this pathway. All membrane-localized enzymes are coloured dark green in the image. First, dihydroxyacetone phosphate (or glycerone phosphate) from glycolysis is used by the cytosolic enzyme glycerol-3-phosphate dehydrogenase [NAD(+)] to synthesize sn-glycerol 3-phosphate. Second, the mitochondrial outer membrane enzyme glycerol-3-phosphate acyltransferase esterifies an acyl-group to the sn-1 position of sn-glycerol 3-phosphate to form 1-acyl-sn-glycerol 3-phosphate (lysophosphatidic acid or LPA). Third, the enzyme 1-acyl-sn-glycerol-3-phosphate acyltransferase converts LPA into phosphatidic acid (PA or 1,2-diacyl-sn-glycerol 3-phosphate) by esterifying an acyl-group to the sn-2 position of the glycerol backbone. PA is then transferred to the inner mitochondrial membrane to continue cardiolipin synthesis. Fourth, magnesium-dependent phosphatidate cytidylyltransferase catalyzes the conversion of PA into CDP-diacylglycerol. Fifth, CDP-diacylglycerol--glycerol-3-phosphate 3-phosphatidyltransferase synthesizes phosphatidylglycerophosphate (PGP). Sixth, phosphatidylglycerophosphatase and protein-tyrosine phosphatase dephosphorylates PGP to form phosphatidylglycerol (PG). Last, cardiolipin synthase catalyzes the synthesis of cardiolipin by transferring a phosphatidyl group from a second CDP-diacylglycerol to PG. It requires a divalent metal cation cofactor.

## References
PMID 16678169, PMID 21173190, PMID 22409430, PMID 16460752, PMID 24549054, PMID 7772607, PMID 14702039, PMID 17974005